Cardiolipin Biosynthesis CL(i-13:0/15:0/23:0/24:0) (SMP0680301)

Organism: Rattus norvegicus
Category: Metabolite Pathway / Metabolic
Propagated by homology from SMP0232763

Description
Cardiolipin (CL) is an important component of the inner mitochondrial membrane where it constitutes about 20% of the total lipid composition. It is essential for the optimal function of numerous enzymes that are involved in mitochondrial energy metabolism (Wikipedia). Cardiolipin biosynthesis occurs mainly in the mitochondria, but there also exists an alternative synthesis route for CDP-diacylglycerol that takes place in the endoplasmic reticulum. This second route may supplement this pathway. All membrane-localized enzymes are coloured dark green in the image. First, dihydroxyacetone phosphate (or glycerone phosphate) from glycolysis is used by the cytosolic enzyme glycerol-3-phosphate dehydrogenase [NAD(+)] to synthesize sn-glycerol 3-phosphate. Second, the mitochondrial outer membrane enzyme glycerol-3-phosphate acyltransferase esterifies an acyl-group to the sn-1 position of sn-glycerol 3-phosphate to form 1-acyl-sn-glycerol 3-phosphate (lysophosphatidic acid or LPA). Third, the enzyme 1-acyl-sn-glycerol-3-phosphate acyltransferase converts LPA into phosphatidic acid (PA or 1,2-diacyl-sn-glycerol 3-phosphate) by esterifying an acyl-group to the sn-2 position of the glycerol backbone. PA is then transferred to the inner mitochondrial membrane to continue cardiolipin synthesis. Fourth, magnesium-dependent phosphatidate cytidylyltransferase catalyzes the conversion of PA into CDP-diacylglycerol. Fifth, CDP-diacylglycerol--glycerol-3-phosphate 3-phosphatidyltransferase synthesizes phosphatidylglycerophosphate (PGP). Sixth, phosphatidylglycerophosphatase and protein-tyrosine phosphatase dephosphorylates PGP to form phosphatidylglycerol (PG). Last, cardiolipin synthase catalyzes the synthesis of cardiolipin by transferring a phosphatidyl group from a second CDP-diacylglycerol to PG. It requires a divalent metal cation cofactor.

References
PMID 15057822, PMID 22673903, PMID 15489334, PMID 15632090